Cardiolipin Biosynthesis CL(11:0/a-13:0/i-17:0/21:0) (SMP0186029)

Organism: Homo sapiens
Category: Metabolite Pathway / Metabolic

Summary
Cardiolipin (CL) is an important component of the inner mitochondrial membrane where it constitutes about 20% of the total lipid composition. It is essential for the optimal function of numerous enzymes that are involved in mitochondrial energy metabolism (Wikipedia). Cardiolipin biosynthesis occurs mainly in the mitochondria, but there also exists an alternative synthesis route for CDP-diacylglycerol that takes place in the endoplasmic reticulum. This second route may supplement this pathway. All membrane-localized enzymes are coloured dark green in the image. First, dihydroxyacetone phosphate (or glycerone phosphate) from glycolysis is used by the cytosolic enzyme glycerol-3-phosphate dehydrogenase [NAD(+)] to synthesize sn-glycerol 3-phosphate. Second, the mitochondrial outer membrane enzyme glycerol-3-phosphate acyltransferase esterifies an acyl-group to the sn-1 position of sn-glycerol 3-phosphate to form 1-acyl-sn-glycerol 3-phosphate (lysophosphatidic acid or LPA). Third, the enzyme 1-acyl-sn-glycerol-3-phosphate acyltransferase converts LPA into phosphatidic acid (PA or 1,2-diacyl-sn-glycerol 3-phosphate) by esterifying an acyl-group to the sn-2 position of the glycerol backbone. PA is then transferred to the inner mitochondrial membrane to continue cardiolipin synthesis. Fourth, magnesium-dependent phosphatidate cytidylyltransferase catalyzes the conversion of PA into CDP-diacylglycerol. Fifth, CDP-diacylglycerol--glycerol-3-phosphate 3-phosphatidyltransferase synthesizes phosphatidylglycerophosphate (PGP). Sixth, phosphatidylglycerophosphatase and protein-tyrosine phosphatase dephosphorylates PGP to form phosphatidylglycerol (PG). Last, cardiolipin synthase catalyzes the synthesis of cardiolipin by transferring a phosphatidyl group from a second CDP-diacylglycerol to PG. It requires a divalent metal cation cofactor.

References
PMID 16678169, PMID 21173190, PMID 22409430, PMID 18238778, PMID 16460752, PMID 24549054, PMID 7772607, PMID 14702039, PMID 17974005